One subsystem of 674529.279 (emmamglass/ProbioticsAndWomensHealth), a genome-scale metabolic model of Bacteroides faecis: 4 reactions and 4 genes.
The model file names no subsystems; reactions are grouped by the subsystem or pathway that their identifiers have in BiGG, VMH, KEGG or MetaCyc, so a group may be only a fragment of its pathway.
Gene identifiers with a prefix, such as bth:BT_3447, appear to be sequence matches in KEGG and can belong to other species.

- UDP-MurNAc + ATP + L-Alanine -> UDP-N-acetylmuramoyl-L-alanine + ADP + Phosphate + H+ in the cytosol. UDP-N-acetylmuramate:L-alanine ligase (ADP-forming) (EC 6.3.2.8), encoded by bth:BT_3447.
- D-Glutamate + UDP-N-acetylmuramoyl-L-alanine + ATP -> UDP-N-acetylmuramoyl-L-alanyl-D-glutamate + ADP + Phosphate + H+ in the cytosol. UDP-N-acetylmuramoyl-L-alanine:D-glutamate ligase(ADP-forming) (EC 6.3.2.9), encoded by btho:Btheta7330_04845.
- D-Glutamine + H2O -> NH3 + D-Glutamate in the cytosol. D-Glutamine amidohydrolase (EC 3.5.1.2, 3.5.1.35, 3.5.1.38), encoded by bth:BT_2571.
- L-Glutamate <-> D-Glutamate in the cytosol. Glutamate Racemase (EC 5.1.1.3), encoded by btho:Btheta7330_04574.

Genes: bth:BT_3447, btho:Btheta7330_04845, bth:BT_2571, btho:Btheta7330_04574

Subsystem: D-Glutamine and D-glutamate metabolism